Rectum.out.p_ctg.gfa.seq.fa.len.circular.fa.160 (ParkinsonLab/ChickenGIT_modeling): di-trans,poly-cis-undecaprenyl phosphate biosynthesis
Organism: an organism or community that the file does not name
9 reactions and 2 genes.

- 7 Isopentenyldiphosphate + trans,trans,cis-Geranylgeranyl diphosphate → 7 H+ + 7 PPi + Bactoprenyl diphosphate in the cytosol. (2E,6E)-farnesyl-diphosphate:isopentenyl-diphosphate cistransferase (adding 8 isopentenyl units) (EC 2.5.1.31), encoded by Rectum_out_p_ctg_gfa_seq_fa_len_circular_1306960_1306250.
- H2O + Bactoprenyl diphosphate → Phosphate + 2 H+ + Undecaprenylphosphate in the cytosol. Undecaprenyl-diphosphate phosphohydrolase (EC 3.6.1.27), encoded by Rectum_out_p_ctg_gfa_seq_fa_len_circular_360627_361391.
- H+ + Isopentenyldiphosphate + trans,trans,cis-Geranylgeranyl diphosphate → PPi + ditrans,dicis-Pentaprenyl diphosphate in the cytosol. trans,trans,cis-geranylgeranyl-diphosphate:isopentenyl-diphosphate (EC 2.5.1.31), encoded by Rectum_out_p_ctg_gfa_seq_fa_len_circular_1306960_1306250.
- Isopentenyldiphosphate + ditrans,dicis-Pentaprenyl diphosphate → H+ + PPi + ditrans,tricis-Hexaprenyl diphosphate in the cytosol. ditrans,dicis-pentaprenyl-diphosphate:isopentenyl-diphosphate (EC 2.5.1.31), encoded by Rectum_out_p_ctg_gfa_seq_fa_len_circular_1306960_1306250.
- Isopentenyldiphosphate + ditrans,tricis-Hexaprenyl diphosphate → H+ + PPi + ditrans,tetracis-Heptaprenyl diphosphate in the cytosol. ditrans,tricis-hexaprenyl-diphosphate:isopentenyl-diphosphate (EC 2.5.1.31), encoded by Rectum_out_p_ctg_gfa_seq_fa_len_circular_1306960_1306250.
- Isopentenyldiphosphate + ditrans,tetracis-Heptaprenyl diphosphate → H+ + PPi + ditrans,pentacis-Octaprenyl diphosphate in the cytosol. ditrans,tetracis-heptaprenyl-diphosphate:isopentenyl-diphosphate (EC 2.5.1.31), encoded by Rectum_out_p_ctg_gfa_seq_fa_len_circular_1306960_1306250.
- Isopentenyldiphosphate + ditrans,pentacis-Octaprenyl diphosphate → H+ + PPi + ditrans,hexacis-Nonaprenyl diphosphate in the cytosol. ditrans,pentacis-octaprenyl-diphosphate:isopentenyl-diphosphate (EC 2.5.1.31), encoded by Rectum_out_p_ctg_gfa_seq_fa_len_circular_1306960_1306250.
- Isopentenyldiphosphate + ditrans,hexacis-Nonaprenyl diphosphate → 3 H+ + PPi + all trans Decaprenyl diphosphate in the cytosol. ditrans,hexacis-nonaprenyl-diphosphate:isopentenyl-diphosphate (EC 2.5.1.31), encoded by Rectum_out_p_ctg_gfa_seq_fa_len_circular_1306960_1306250.
- Isopentenyldiphosphate + all trans Decaprenyl diphosphate → H+ + PPi + Bactoprenyl diphosphate in the cytosol. Di-trans-poly-cis-decaprenylcistransferase (EC 2.5.1.31), encoded by Rectum_out_p_ctg_gfa_seq_fa_len_circular_1306960_1306250.

Genes: Rectum_out_p_ctg_gfa_seq_fa_len_circular_360627_361391, Rectum_out_p_ctg_gfa_seq_fa_len_circular_1306960_1306250